allOutput (diCenzo-GC/S_meliloti_pSymA_swapping): Reactions with no subsystem (part 3 of 4)
Organism: an organism or community that the file does not name
454 reactions and 370 genes.

199. dimethylphosphatidylethanolamine methylation (rxnPC)
   S-Adenosyl-L-methionine + cpdDMPE ⇌ Lecithin + S-Adenosyl-homocysteine  (cytosol)
   Genes: Annotated_BL225C.CDS.10575

200. S-adenosyl-L-methionine:(E)-prop-1-ene-1,2,3-tricarboxylate (rxn04016_c0), EC 2.1.1.144
   S-Adenosyl-L-methionine + trans-Aconitate ⇌ S-Adenosyl-homocysteine + (E)-3-(Methoxycarbonyl)pent-2-enedioate  (cytosol)
   Genes: Annotated_BL225C.CDS.7724

201. S-adenosyl-L-methionine:cobalt-factor-II C20-methyltransferase (rxn04046_c0), EC 2.1.1.151
   S-Adenosyl-L-methionine + Cobalt-precorrin 2 ⇌ H+ + S-Adenosyl-homocysteine + Cobalt-precorrin 3  (cytosol)
   Genes: Annotated_BL225C.CDS.9884

202. glycerol-3-phosphate acyltransferase (C18:1) (rxn08552_c0), EC 2.3.1.15
   Octadecenoyl-ACP + Glycerol-3-phosphate → ACP + 1-octadec-11-enoyl-sn-glycerol 3-phosphate  (cytosol)
   Genes: Annotated_BL225C.CDS.1000 and Annotated_BL225C.CDS.7988

203. Lysophospholipase L1 (2-acylglycerophosphotidate, n-C18:1) (periplasm) (rxn08802_c0), EC 3.1.1.5
   H2O + 1-octadec-11-enoyl-sn-glycerol 3-phosphate ⇌ H+ + octadecenoate + Glycerol-3-phosphate  (cytosol)
   Genes: Annotated_BL225C.CDS.9786 or Annotated_BL225C.CDS.9158

204. glycerol-3-phosphate acyltransferase (C12:0) (rxn08546_c0), EC 2.3.1.15
   Glycerol-3-phosphate + Dodecanoyl-ACP → ACP + 1-dodecanoyl-sn-glycerol 3-phosphate  (cytosol)
   Genes: Annotated_BL225C.CDS.1000 and Annotated_BL225C.CDS.7988

205. 1-tetradecanoyl-sn-glycerol 3-phosphate O-acyltransferase (n-C12:0) (rxn08083_c0), EC 2.3.1.51
   Dodecanoyl-ACP + 1-dodecanoyl-sn-glycerol 3-phosphate → ACP + 1,2-didodecanoyl-sn-glycerol 3-phosphate  (cytosol)
   Genes: Annotated_BL225C.CDS.7271 or Annotated_BL225C.CDS.7185

206. Lysophospholipase L1 (2-acylglycerophosphotidate, n-C12:0) (periplasm) (rxn08796_c0), EC 3.1.1.5
   H2O + 1-dodecanoyl-sn-glycerol 3-phosphate ⇌ H+ + Glycerol-3-phosphate + ddca  (cytosol)
   Genes: Annotated_BL225C.CDS.9786 or Annotated_BL225C.CDS.9158

207. glycerol-3-phosphate acyltransferase (C14:0) (rxn08547_c0), EC 2.3.1.15
   Myristoyl-ACP + Glycerol-3-phosphate → ACP + 1-tetradecanoyl-sn-glycerol 3-phosphate  (cytosol)
   Genes: Annotated_BL225C.CDS.1000 and Annotated_BL225C.CDS.7988

208. Lysophospholipase L1 (2-acylglycerophosphotidate, n-C14:0) (periplasm) (rxn08797_c0), EC 3.1.1.5
   H2O + 1-tetradecanoyl-sn-glycerol 3-phosphate ⇌ H+ + Myristic acid + Glycerol-3-phosphate  (cytosol)
   Genes: Annotated_BL225C.CDS.9786 or Annotated_BL225C.CDS.9158

209. glycerol-3-phosphate acyltransferase (C14:1) (rxn08548_c0), EC 2.3.1.15
   Tetradecenoyl-ACP + Glycerol-3-phosphate → ACP + 1-tetradec-7-enoyl-sn-glycerol 3-phosphate  (cytosol)
   Genes: Annotated_BL225C.CDS.1000 and Annotated_BL225C.CDS.7988

210. 1-tetradec-7-enoyl-sn-glycerol 3-phosphate O-acyltransferase (n-C14:1) (rxn08085_c0), EC 2.3.1.51
   Tetradecenoyl-ACP + 1-tetradec-7-enoyl-sn-glycerol 3-phosphate → ACP + 1,2-ditetradec-7-enoyl-sn-glycerol 3-phosphate  (cytosol)
   Genes: Annotated_BL225C.CDS.7271 or Annotated_BL225C.CDS.7185

211. diacylglycerol kinase (n-C14:1) (rxn08296_c0), EC 2.7.1.107
   ATP + 1,2-Diacyl-sn-glycerol ditetradec-7-enoyl ⇌ ADP + 1,2-ditetradec-7-enoyl-sn-glycerol 3-phosphate  (cytosol)
   Genes: Annotated_BL225C.CDS.8767

212. CDP-diacylglycerol synthetase (n-C14:1) (rxn08308_c0), EC 2.7.7.41
   1,2-ditetradec-7-enoyl-sn-glycerol 3-phosphate + CTP ⇌ PPi + CDP-1,2-ditetradec-7-enoylglycerol  (cytosol)
   Genes: Annotated_BL225C.CDS.7272 or Annotated_BL225C.CDS.8272

213. Phosphatidylglycerol synthase (n-C14:1) (rxn09110_c0), EC 2.7.8.5
   Glycerol-3-phosphate + CDP-1,2-ditetradec-7-enoylglycerol ⇌ CMP + Phosphatidylglycerophosphate ditetradec-7-enoyl  (cytosol)
   Genes: Annotated_BL225C.CDS.7270 or Annotated_BL225C.CDS.7936

214. phosphatidylglycerol phosphate phosphatase (n-C14:1) (rxn09103_c0), EC 3.1.3.27
   H2O + Phosphatidylglycerophosphate ditetradec-7-enoyl → H+ + Phosphate + Phosphatidylglycerol ditetradec-7-enoyl  (cytosol)
   Genes: Annotated_BL225C.CDS.10213

215. Phosphatidylserine syntase (n-C14:1) (rxn09207_c0), EC 2.7.8.8
   L-Serine + CDP-1,2-ditetradec-7-enoylglycerol → H+ + CMP + phosphatidylserine ditetradec-7-enoyl  (cytosol)
   Genes: Annotated_BL225C.CDS.7888 or (Annotated_BL225C.CDS.4598)

216. Phosphatidylserine decarboxylase (n-C14:1) (rxn09199_c0), EC 4.1.1.65
   2 H+ + phosphatidylserine ditetradec-7-enoyl ⇌ CO2 + phosphatidylethanolamine ditetradec-7-enoyl  (cytosol)
   Genes: Annotated_BL225C.CDS.7887

217. Lysophospholipase L1 (2-acylglycerophosphotidate, n-C14:1) (periplasm) (rxn08798_c0), EC 3.1.1.5
   H2O + 1-tetradec-7-enoyl-sn-glycerol 3-phosphate → tetradecenoate + H+ + Glycerol-3-phosphate  (cytosol)
   Genes: Annotated_BL225C.CDS.9786 or Annotated_BL225C.CDS.9158

218. glycerol-3-phosphate acyltransferase (C16:0) (rxn08549_c0), EC 2.3.1.15
   Palmitoyl-ACP + Glycerol-3-phosphate → ACP + 1-hexadecanoyl-sn-glycerol 3-phosphate  (cytosol)
   Genes: Annotated_BL225C.CDS.1000 and Annotated_BL225C.CDS.7988

219. 1-hexadecanoyl-sn-glycerol 3-phosphate O-acyltransferase (n-C16:0) (rxn08086_c0), EC 2.3.1.51
   Palmitoyl-ACP + 1-hexadecanoyl-sn-glycerol 3-phosphate → ACP + 1,2-dihexadecanoyl-sn-glycerol 3-phosphate  (cytosol)
   Genes: Annotated_BL225C.CDS.7271 or Annotated_BL225C.CDS.7185

220. diacylglycerol kinase (n-C16:0) (rxn08297_c0), EC 2.7.1.107
   ATP + 1,2-Diacyl-sn-glycerol dihexadecanoyl ⇌ ADP + 1,2-dihexadecanoyl-sn-glycerol 3-phosphate  (cytosol)
   Genes: Annotated_BL225C.CDS.8767

221. CDP-diacylglycerol synthetase (n-C16:0) (rxn08309_c0), EC 2.7.7.41
   1,2-dihexadecanoyl-sn-glycerol 3-phosphate + CTP ⇌ PPi + CDP-1,2-dihexadecanoylglycerol  (cytosol)
   Genes: Annotated_BL225C.CDS.7272 or Annotated_BL225C.CDS.8272

222. Phosphatidylglycerol synthase (n-C16:0) (rxn09111_c0), EC 2.7.8.5
   Glycerol-3-phosphate + CDP-1,2-dihexadecanoylglycerol ⇌ CMP + Phosphatidylglycerophosphate dihexadecanoyl  (cytosol)
   Genes: Annotated_BL225C.CDS.7270 or Annotated_BL225C.CDS.7936

223. phosphatidylglycerol phosphate phosphatase (n-C16:0) (rxn09104_c0), EC 3.1.3.27
   H2O + Phosphatidylglycerophosphate dihexadecanoyl → H+ + Phosphate + Phosphatidylglycerol dihexadecanoyl  (cytosol)
   Genes: Annotated_BL225C.CDS.10213

224. Phosphatidylserine syntase (n-C16:0) (rxn09208_c0), EC 2.7.8.8
   L-Serine + CDP-1,2-dihexadecanoylglycerol → H+ + CMP + phosphatidylserine dihexadecanoyl  (cytosol)
   Genes: Annotated_BL225C.CDS.7888 or (Annotated_BL225C.CDS.4598)

225. Phosphatidylserine decarboxylase (n-C16:0) (rxn09200_c0), EC 4.1.1.65
   2 H+ + phosphatidylserine dihexadecanoyl ⇌ CO2 + phosphatidylethanolamine dihexadecanoyl  (cytosol)
   Genes: Annotated_BL225C.CDS.7887

226. Lysophospholipase L1 (2-acylglycerophosphotidate, n-C16:0) (periplasm) (rxn08799_c0), EC 3.1.1.5
   H2O + 1-hexadecanoyl-sn-glycerol 3-phosphate ⇌ H+ + Palmitate + Glycerol-3-phosphate  (cytosol)
   Genes: Annotated_BL225C.CDS.9786 or Annotated_BL225C.CDS.9158

227. glycerol-3-phosphate acyltransferase (C16:1) (rxn08550_c0), EC 2.3.1.15
   Glycerol-3-phosphate + Hexadecenoyl-ACP → ACP + 1-hexadec-9-enoyl-sn-glycerol 3-phosphate  (cytosol)
   Genes: Annotated_BL225C.CDS.1000 and Annotated_BL225C.CDS.7988

228. 1-hexadec-7-enoyl-sn-glycerol 3-phosphate O-acyltransferase (n-C16:1) (rxn08087_c0), EC 2.3.1.51
   1-hexadec-9-enoyl-sn-glycerol 3-phosphate + Hexadecenoyl-ACP → ACP + 1,2-dihexadec-9-enoyl-sn-glycerol 3-phosphate  (cytosol)
   Genes: Annotated_BL225C.CDS.7271 or Annotated_BL225C.CDS.7185

229. diacylglycerol kinase (n-C16:1) (rxn08298_c0), EC 2.7.1.107
   ATP + 1,2-Diacyl-sn-glycerol dihexadec-9-enoyl ⇌ ADP + 1,2-dihexadec-9-enoyl-sn-glycerol 3-phosphate  (cytosol)
   Genes: Annotated_BL225C.CDS.8767

230. CDP-diacylglycerol synthetase (n-C16:1) (rxn08310_c0), EC 2.7.7.41
   1,2-dihexadec-9-enoyl-sn-glycerol 3-phosphate + CTP ⇌ PPi + CDP-1,2-dihexadec-9-enoylglycerol  (cytosol)
   Genes: Annotated_BL225C.CDS.7272 or Annotated_BL225C.CDS.8272

231. Phosphatidylglycerol synthase (n-C16:1) (rxn09112_c0), EC 2.7.8.5
   Glycerol-3-phosphate + CDP-1,2-dihexadec-9-enoylglycerol ⇌ CMP + Phosphatidylglycerophosphate dihexadec-9-enoyl  (cytosol)
   Genes: Annotated_BL225C.CDS.7270 or Annotated_BL225C.CDS.7936

232. phosphatidylglycerol phosphate phosphatase (n-C16:1) (rxn09105_c0), EC 3.1.3.27
   H2O + Phosphatidylglycerophosphate dihexadec-9-enoyl → H+ + Phosphate + Phosphatidylglycerol dihexadec-9-enoyl  (cytosol)
   Genes: Annotated_BL225C.CDS.10213

233. Phosphatidylserine syntase (n-C16:1) (rxn09209_c0), EC 2.7.8.8
   L-Serine + CDP-1,2-dihexadec-9-enoylglycerol → H+ + CMP + phosphatidylserine dihexadec-9-enoyl  (cytosol)
   Genes: Annotated_BL225C.CDS.7888 or (Annotated_BL225C.CDS.4598)

234. Phosphatidylserine decarboxylase (n-C16:1) (rxn09201_c0), EC 4.1.1.65
   2 H+ + phosphatidylserine dihexadec-9-enoyl ⇌ CO2 + phosphatidylethanolamine dihexadec-9enoyl  (cytosol)
   Genes: Annotated_BL225C.CDS.7887

235. Lysophospholipase L1 (2-acylglycerophosphotidate, n-C16:1) (periplasm) (rxn08800_c0), EC 3.1.1.5
   H2O + 1-hexadec-9-enoyl-sn-glycerol 3-phosphate ⇌ H+ + Glycerol-3-phosphate + hexadecenoate  (cytosol)
   Genes: Annotated_BL225C.CDS.9786 or Annotated_BL225C.CDS.9158

236. glycerol-3-phosphate acyltransferase (C18:0) (rxn08551_c0), EC 2.3.1.15
   Octadecanoyl-ACP + Glycerol-3-phosphate → ACP + 1-octadecanoyl-sn-glycerol 3-phosphate  (cytosol)
   Genes: Annotated_BL225C.CDS.1000 and Annotated_BL225C.CDS.7988

237. Lysophospholipase L1 (2-acylglycerophosphotidate, n-C18:0) (periplasm) (rxn08801_c0), EC 3.1.1.5
   H2O + 1-octadecanoyl-sn-glycerol 3-phosphate ⇌ H+ + Glycerol-3-phosphate + ocdca  (cytosol)
   Genes: Annotated_BL225C.CDS.9786 or Annotated_BL225C.CDS.9158

238. glycerol-3-phosphate dehydrogenase (menaquinone-8) (rxn08557_c0), EC 1.1.99.5
   Glycerol-3-phosphate + Menaquinone 8 → Glycerone-phosphate + Menaquinol 8  (cytosol)
   Genes: Annotated_BL225C.CDS.9976

239. Lysophospholipase L2 (2-acylglycerophosphotidate, n-C12:0) (rxn08817_c0), EC 3.1.1.5
   H2O + 2-dodecanoyl-sn-glycerol 3-phosphate ⇌ H+ + Glycerol-3-phosphate + ddca  (cytosol)
   Genes: Annotated_BL225C.CDS.9786 or Annotated_BL225C.CDS.9158

240. Lysophospholipase L2 (2-acylglycerophosphotidate, n-C14:0) (rxn08818_c0), EC 3.1.1.5
   H2O + 2-tetradecanoyl-sn-glycerol 3-phosphate ⇌ H+ + Myristic acid + Glycerol-3-phosphate  (cytosol)
   Genes: Annotated_BL225C.CDS.9786 or Annotated_BL225C.CDS.9158

241. Lysophospholipase L2 (2-acylglycerophosphotidate, n-C16:0) (rxn08820_c0), EC 3.1.1.5
   H2O + 2-hexadecanoyl-sn-glycerol 3-phosphate ⇌ H+ + Palmitate + Glycerol-3-phosphate  (cytosol)
   Genes: Annotated_BL225C.CDS.9786 or Annotated_BL225C.CDS.9158

242. Lysophospholipase L2 (2-acylglycerophosphotidate, n-C16:1) (rxn08821_c0), EC 3.1.1.5
   H2O + 2-hexadec-9-enoyl-sn-glycerol 3-phosphate ⇌ H+ + Glycerol-3-phosphate + hexadecenoate  (cytosol)
   Genes: Annotated_BL225C.CDS.9786 or Annotated_BL225C.CDS.9158

243. Lysophospholipase L2 (2-acylglycerophosphotidate, n-C18:0) (rxn08822_c0), EC 3.1.1.5
   H2O + 2-octadecanoyl-sn-glycerol 3-phosphate ⇌ H+ + Glycerol-3-phosphate + ocdca  (cytosol)
   Genes: Annotated_BL225C.CDS.9786 or Annotated_BL225C.CDS.9158

244. Lysophospholipase L2 (2-acylglycerophosphotidate, n-C18:1) (rxn08823_c0), EC 3.1.1.5
   H2O + 2-octadec-11-enoyl-sn-glycerol 3-phosphate ⇌ H+ + octadecenoate + Glycerol-3-phosphate  (cytosol)
   Genes: Annotated_BL225C.CDS.9786 or Annotated_BL225C.CDS.9158

245. Phosphatidylglycerol synthase (n-C14:0) (rxn09109_c0), EC 2.7.8.5
   Glycerol-3-phosphate + CDP-1,2-ditetradecanoylglycerol ⇌ CMP + Phosphatidylglycerophosphate ditetradecanoyl  (cytosol)
   Genes: Annotated_BL225C.CDS.7270 or Annotated_BL225C.CDS.7936

246. phosphatidylglycerol phosphate phosphatase (n-C14:0) (rxn09102_c0), EC 3.1.3.27
   H2O + Phosphatidylglycerophosphate ditetradecanoyl → H+ + Phosphate + Phosphatidylglycerol ditetradecanoyl  (cytosol)
   Genes: Annotated_BL225C.CDS.10213

247. palmitoyl-glycerol-3-phosphate O-acyltransferase (rxn10202_c0), EC 2.3.1.15
   Glycerol-3-phosphate + Palmitoyl-CoA → CoA + 1-hexadecanoyl-sn-glycerol 3-phosphate  (cytosol)
   Genes: Annotated_BL225C.CDS.1000 and Annotated_BL225C.CDS.7988

248. palmitoyl-1-acylglycerol-3-phosphate O-acyltransferase (rxn10211_c0), EC 2.3.1.51
   Palmitoyl-CoA + 1-hexadecanoyl-sn-glycerol 3-phosphate → CoA + 1,2-dihexadecanoyl-sn-glycerol 3-phosphate  (cytosol)
   Genes: Annotated_BL225C.CDS.7271 or Annotated_BL225C.CDS.7185

249. myristoyl-glycerol-3-phosphate O-acyltransferase (rxn10203_c0), EC 2.3.1.15
   Glycerol-3-phosphate + Myristoyl-CoA → CoA + 1-tetradecanoyl-sn-glycerol 3-phosphate  (cytosol)
   Genes: Annotated_BL225C.CDS.1000 and Annotated_BL225C.CDS.7988

250. myristoyl-1-acylglycerol-3-phosphate O-acyltransferase (rxn10212_c0), EC 2.3.1.51
   Myristoyl-CoA + 1-tetradecanoyl-sn-glycerol 3-phosphate → CoA + 1,2-ditetradecanoyl-sn-glycerol 3-phosphate  (cytosol)
   Genes: Annotated_BL225C.CDS.7271 or Annotated_BL225C.CDS.7185

251. CDP-diacylglycerol synthetase (n-C14:0) (rxn08307_c0), EC 2.7.7.41
   1,2-ditetradecanoyl-sn-glycerol 3-phosphate + CTP ⇌ PPi + CDP-1,2-ditetradecanoylglycerol  (cytosol)
   Genes: Annotated_BL225C.CDS.7272 or Annotated_BL225C.CDS.8272

252. Phosphatidylserine syntase (n-C14:0) (rxn09206_c0), EC 2.7.8.8
   L-Serine + CDP-1,2-ditetradecanoylglycerol → H+ + CMP + phosphatidylserine ditetradecanoyl  (cytosol)
   Genes: Annotated_BL225C.CDS.7888 or (Annotated_BL225C.CDS.4598)

253. Phosphatidylserine decarboxylase (n-C14:0) (rxn09198_c0), EC 4.1.1.65
   2 H+ + phosphatidylserine ditetradecanoyl ⇌ CO2 + phosphatidylethanolamine ditetradecanoyl  (cytosol)
   Genes: Annotated_BL225C.CDS.7887

254. isotetradecanoyl-glycerol-3-phosphate O-acyltransferase (rxn10207_c0), EC 2.3.1.15
   Glycerol-3-phosphate + fa1coa → CoA + 1-isotetradecanoyl-sn-glycerol 3-phosphate  (cytosol)
   Genes: Annotated_BL225C.CDS.1000 and Annotated_BL225C.CDS.7988

255. isotetradecanoyl-1-acylglycerol-3-phosphate O-acyltransferase (rxn10216_c0), EC 2.3.1.51
   fa1coa + 1-isotetradecanoyl-sn-glycerol 3-phosphate → CoA + 1,2-diisotetradecanoyl-sn-glycerol 3-phosphate  (cytosol)
   Genes: Annotated_BL225C.CDS.7271 or Annotated_BL225C.CDS.7185

256. isotetradecanoyl-Diacylglycerol kinase (rxn10255_c0), EC 2.7.1.107
   ATP + 1,2-Diisotetradecanoyl-sn-glycerol ⇌ ADP + 1,2-diisotetradecanoyl-sn-glycerol 3-phosphate  (cytosol)
   Genes: Annotated_BL225C.CDS.8767

257. isotetradecanoyl-phosphatidate cytidylyltransferase (rxn10222_c0), EC 2.7.7.41
   1,2-diisotetradecanoyl-sn-glycerol 3-phosphate + CTP ⇌ PPi + CDP-1,2-diisotetradecanoylglycerol  (cytosol)
   Genes: Annotated_BL225C.CDS.7272 or Annotated_BL225C.CDS.8272

258. isotetradecanoyl-CDPdiacylglycerol-serine O-phosphatidyltransferase (rxn10228_c0), EC 2.7.8.8
   L-Serine + CDP-1,2-diisotetradecanoylglycerol → H+ + CMP + Diisotetradecanoylphosphatidylserine  (cytosol)
   Genes: Annotated_BL225C.CDS.7888 or (Annotated_BL225C.CDS.4598)

259. isotetradecanoyl-phosphatidylserine decarboxylase (rxn10234_c0), EC 4.1.1.65
   2 H+ + Diisotetradecanoylphosphatidylserine ⇌ CO2 + Diisotetradecanoylphosphatidylethanolamine  (cytosol)
   Genes: Annotated_BL225C.CDS.7887

260. isotetradecanoyl-CDPdiacylglycerol:sn-glycerol-3-phosphate 3-phosphatidyltransferase (rxn10261_c0), EC 2.7.8.5
   Glycerol-3-phosphate + CDP-1,2-diisotetradecanoylglycerol ⇌ CMP + Diisotetradecanoylphosphatidylglycerophosphate  (cytosol)
   Genes: Annotated_BL225C.CDS.7270 or Annotated_BL225C.CDS.7936

261. isotetradecanoyl-Phosphatidylglycerophosphate phosphohydrolase (rxn10267_c0), EC 3.1.3.27
   H2O + Diisotetradecanoylphosphatidylglycerophosphate → H+ + Phosphate + Diisotetradecanoylphosphatidylglycerol  (cytosol)
   Genes: Annotated_BL225C.CDS.10213

262. isopentadecanoyl-glycerol-3-phosphate O-acyltransferase (rxn10208_c0), EC 2.3.1.15
   Glycerol-3-phosphate + fa3coa → CoA + 1-isopentadecanoyl-sn-glycerol 3-phosphate  (cytosol)
   Genes: Annotated_BL225C.CDS.1000 and Annotated_BL225C.CDS.7988

263. isopentadecanoyl-1-acylglycerol-3-phosphate O-acyltransferase (rxn10217_c0), EC 2.3.1.51
   fa3coa + 1-isopentadecanoyl-sn-glycerol 3-phosphate → CoA + 1,2-diisopentadecanoyl-sn-glycerol 3-phosphate  (cytosol)
   Genes: Annotated_BL225C.CDS.7271 or Annotated_BL225C.CDS.7185

264. isopentadecanoyl-Diacylglycerol kinase (rxn10256_c0), EC 2.7.1.107
   ATP + 1,2-Diisopentadecanoyl-sn-glycerol ⇌ ADP + 1,2-diisopentadecanoyl-sn-glycerol 3-phosphate  (cytosol)
   Genes: Annotated_BL225C.CDS.8767

265. isopentadecanoyl-phosphatidate cytidylyltransferase (rxn10223_c0), EC 2.7.7.41
   1,2-diisopentadecanoyl-sn-glycerol 3-phosphate + CTP ⇌ PPi + CDP-1,2-diisopentadecanoylglycerol  (cytosol)
   Genes: Annotated_BL225C.CDS.7272 or Annotated_BL225C.CDS.8272

266. isopentadecanoyl-CDPdiacylglycerol-serine O-phosphatidyltransferase (rxn10229_c0), EC 2.7.8.8
   L-Serine + CDP-1,2-diisopentadecanoylglycerol → H+ + CMP + Diisopentadecanoylphosphatidylserine  (cytosol)
   Genes: Annotated_BL225C.CDS.7888 or (Annotated_BL225C.CDS.4598)

267. isopentadecanoyl-phosphatidylserine decarboxylase (rxn10235_c0), EC 4.1.1.65
   2 H+ + Diisopentadecanoylphosphatidylserine ⇌ CO2 + Diisopentadecanoylphosphatidylethanolamine  (cytosol)
   Genes: Annotated_BL225C.CDS.7887

268. isopentadecanoyl-CDPdiacylglycerol:sn-glycerol-3-phosphate 3-phosphatidyltransferase (rxn10262_c0), EC 2.7.8.5
   Glycerol-3-phosphate + CDP-1,2-diisopentadecanoylglycerol ⇌ CMP + Diisopentadecanoylphosphatidylglycerophosphate  (cytosol)
   Genes: Annotated_BL225C.CDS.7270 or Annotated_BL225C.CDS.7936

269. isopentadecanoyl-Phosphatidylglycerophosphate phosphohydrolase (rxn10268_c0), EC 3.1.3.27
   H2O + Diisopentadecanoylphosphatidylglycerophosphate → H+ + Phosphate + Diisopentadecanoylphosphatidylglycerol  (cytosol)
   Genes: Annotated_BL225C.CDS.10213

270. anteisopentadecanoyl-glycerol-3-phosphate O-acyltransferase (rxn10209_c0), EC 2.3.1.15
   Glycerol-3-phosphate + fa4coa → CoA + 1-anteisopentadecanoyl-sn-glycerol 3-phosphate  (cytosol)
   Genes: Annotated_BL225C.CDS.1000 and Annotated_BL225C.CDS.7988

271. anteisopentadecanoyl-1-acylglycerol-3-phosphate O-acyltransferase (rxn10218_c0), EC 2.3.1.51
   fa4coa + 1-anteisopentadecanoyl-sn-glycerol 3-phosphate → CoA + 1,2-dianteisopentadecanoyl-sn-glycerol 3-phosphate  (cytosol)
   Genes: Annotated_BL225C.CDS.7271 or Annotated_BL225C.CDS.7185

272. anteisopentadecanoyl-Diacylglycerol kinase (rxn10257_c0), EC 2.7.1.107
   ATP + 1,2-Dianteisopentadecanoyl-sn-glycerol ⇌ ADP + 1,2-dianteisopentadecanoyl-sn-glycerol 3-phosphate  (cytosol)
   Genes: Annotated_BL225C.CDS.8767

273. anteisopentadecanoyl-phosphatidate cytidylyltransferase (rxn10224_c0), EC 2.7.7.41
   1,2-dianteisopentadecanoyl-sn-glycerol 3-phosphate + CTP ⇌ PPi + CDP-1,2-dianteisopentadecanoylglycerol  (cytosol)
   Genes: Annotated_BL225C.CDS.7272 or Annotated_BL225C.CDS.8272

274. anteisopentadecanoyl-CDPdiacylglycerol-serine O-phosphatidyltransferase (rxn10230_c0), EC 2.7.8.8
   L-Serine + CDP-1,2-dianteisopentadecanoylglycerol → H+ + CMP + Dianteisopentadecanoylphosphatidylserine  (cytosol)
   Genes: Annotated_BL225C.CDS.7888 or (Annotated_BL225C.CDS.4598)

275. anteisopentadecanoyl-phosphatidylserine decarboxylase (rxn10236_c0), EC 4.1.1.65
   2 H+ + Dianteisopentadecanoylphosphatidylserine ⇌ CO2 + Dianteisopentadecanoylphosphatidylethanolamine  (cytosol)
   Genes: Annotated_BL225C.CDS.7887

276. anteisopentadecanoyl-CDPdiacylglycerol:sn-glycerol-3-phosphate 3-phosphatidyltransferase (rxn10263_c0), EC 2.7.8.5
   Glycerol-3-phosphate + CDP-1,2-dianteisopentadecanoylglycerol ⇌ CMP + Dianteisopentadecanoylphosphatidylglycerophosphate  (cytosol)
   Genes: Annotated_BL225C.CDS.7270 or Annotated_BL225C.CDS.7936

277. anteisopentadecanoyl-Phosphatidylglycerophosphate phosphohydrolase (rxn10269_c0), EC 3.1.3.27
   H2O + Dianteisopentadecanoylphosphatidylglycerophosphate → H+ + Phosphate + Dianteisopentadecanoylphosphatidylglycerol  (cytosol)
   Genes: Annotated_BL225C.CDS.10213

278. isohexadecanoyl-glycerol-3-phosphate O-acyltransferase (rxn10210_c0), EC 2.3.1.15
   Glycerol-3-phosphate + fa6coa → CoA + 1-isohexadecanoyl-sn-glycerol 3-phosphate  (cytosol)
   Genes: Annotated_BL225C.CDS.1000 and Annotated_BL225C.CDS.7988

279. isohexadecanoyl-1-acylglycerol-3-phosphate O-acyltransferase (rxn10219_c0), EC 2.3.1.51
   fa6coa + 1-isohexadecanoyl-sn-glycerol 3-phosphate → CoA + 1,2-diisohexadecanoyl-sn-glycerol 3-phosphate  (cytosol)
   Genes: Annotated_BL225C.CDS.7271 or Annotated_BL225C.CDS.7185

280. isohexadecanoyl-Diacylglycerol kinase (rxn10258_c0), EC 2.7.1.107
   ATP + 1,2-Diisohexadecanoyl-sn-glycerol ⇌ ADP + 1,2-diisohexadecanoyl-sn-glycerol 3-phosphate  (cytosol)
   Genes: Annotated_BL225C.CDS.8767

281. isohexadecanoyl-phosphatidate cytidylyltransferase (rxn10225_c0), EC 2.7.7.41
   1,2-diisohexadecanoyl-sn-glycerol 3-phosphate + CTP ⇌ PPi + CDP-1,2-diisohexadecanoylglycerol  (cytosol)
   Genes: Annotated_BL225C.CDS.7272 or Annotated_BL225C.CDS.8272

282. isohexadecanoyl-CDPdiacylglycerol-serine O-phosphatidyltransferase (rxn10231_c0), EC 2.7.8.8
   L-Serine + CDP-1,2-diisohexadecanoylglycerol → H+ + CMP + Diisohexadecanoylphosphatidylserine  (cytosol)
   Genes: Annotated_BL225C.CDS.7888 or (Annotated_BL225C.CDS.4598)

283. isohexadecanoyl-phosphatidylserine decarboxylase (rxn10237_c0), EC 4.1.1.65
   2 H+ + Diisohexadecanoylphosphatidylserine ⇌ CO2 + Diisohexadecanoylphosphatidylethanolamine  (cytosol)
   Genes: Annotated_BL225C.CDS.7887

284. isohexadecanoyl-CDPdiacylglycerol:sn-glycerol-3-phosphate 3-phosphatidyltransferase (rxn10264_c0), EC 2.7.8.5
   Glycerol-3-phosphate + CDP-1,2-diisohexadecanoylglycerol ⇌ CMP + Diisohexadecanoylphosphatidylglycerophosphate  (cytosol)
   Genes: Annotated_BL225C.CDS.7270 or Annotated_BL225C.CDS.7936

285. isohexadecanoyl-Phosphatidylglycerophosphate phosphohydrolase (rxn10270_c0), EC 3.1.3.27
   H2O + Diisohexadecanoylphosphatidylglycerophosphate → H+ + Phosphate + Diisohexadecanoylphosphatidylglycerol  (cytosol)
   Genes: Annotated_BL225C.CDS.10213

286. Lysophospholipase L1 (2-acylglycerophosphoethanolamine, n-C18:1) (periplasm) (rxn08809_c0), EC 3.1.1.5
   H2O + L-2-Lysophosphatidylethanolamine ⇌ H+ + octadecenoate + Glycerophosphoethanolamine  (cytosol)
   Genes: Annotated_BL225C.CDS.9786 or Annotated_BL225C.CDS.9158

287. Lysophospholipase L1 (2-acylglycerophosphoethanolamine, n-C12:0) (periplasm) (rxn08803_c0), EC 3.1.1.5
   H2O + 1-Acyl-sn-glycero-3-phosphoethanolamine dodecanoyl ⇌ H+ + Glycerophosphoethanolamine + ddca  (cytosol)
   Genes: Annotated_BL225C.CDS.9786 or Annotated_BL225C.CDS.9158

288. Lysophospholipase L1 (2-acylglycerophosphoethanolamine, n-C14:0) (periplasm) (rxn08804_c0), EC 3.1.1.5
   H2O + 1-Acyl-sn-glycero-3-phosphoethanolamine tetradecanoyl ⇌ H+ + Myristic acid + Glycerophosphoethanolamine  (cytosol)
   Genes: Annotated_BL225C.CDS.9786 or Annotated_BL225C.CDS.9158

289. Lysophospholipase L1 (2-acylglycerophosphoethanolamine, n-C14:1) (periplasm) (rxn08805_c0), EC 3.1.1.5
   H2O + 1-Acyl-sn-glycero-3-phosphoethanolamine tetradec-7-enoyl ⇌ tetradecenoate + H+ + Glycerophosphoethanolamine  (cytosol)
   Genes: Annotated_BL225C.CDS.9786 or Annotated_BL225C.CDS.9158

290. Lysophospholipase L1 (2-acylglycerophosphoethanolamine, n-C16:0) (periplasm) (rxn08806_c0), EC 3.1.1.5
   H2O + 1-Acyl-sn-glycero-3-phosphoethanolamine hexadecanoyl ⇌ H+ + Palmitate + Glycerophosphoethanolamine  (cytosol)
   Genes: Annotated_BL225C.CDS.9786 or Annotated_BL225C.CDS.9158

291. Lysophospholipase L1 (2-acylglycerophosphoglycerol, n-C16:0) (periplasm) (rxn08813_c0), EC 3.1.1.5
   H2O + 1-Acyl-sn-glycero-3-phosphoglycerol hexadecanoyl ⇌ H+ + Palmitate + Glycerophosphoglycerol  (cytosol)
   Genes: Annotated_BL225C.CDS.9786 or Annotated_BL225C.CDS.9158

292. Lysophospholipase L2 (2-acylglycerophosphoethanolamine, n-C16:0) (rxn08841_c0), EC 3.1.1.5
   H2O + 2-Acyl-sn-glycero-3-phosphoethanolamine (n-C16:0) ⇌ H+ + Palmitate + Glycerophosphoethanolamine  (cytosol)
   Genes: Annotated_BL225C.CDS.9786 or Annotated_BL225C.CDS.9158

293. Lysophospholipase L2 (2-acylglycerophosphoglycerol, n-C16:0) (rxn08848_c0), EC 3.1.1.5
   H2O + 2-Acyl-sn-glycero-3-phosphoglycerol hexadecanoyl ⇌ H+ + Palmitate + Glycerophosphoglycerol  (cytosol)
   Genes: Annotated_BL225C.CDS.9786 or Annotated_BL225C.CDS.9158

294. Glycerophosphodiester phosphodiesterase (Glycerophosphoglycerol) (rxn08669_c0), EC 3.1.4.46
   H2O + Glycerophosphoglycerol → Glycerol + Glycerol-3-phosphate  (cytosol)
   Genes: Annotated_BL225C.CDS.7954 or Annotated_BL225C.CDS.8264 or Annotated_BL225C.CDS.9926 or Annotated_BL225C.CDS.7843

295. Lysophospholipase L1 (2-acylglycerophosphoglycerol, n-C12:0) (periplasm) (rxn08810_c0), EC 3.1.1.5
   H2O + 1-Acyl-sn-glycero-3-phosphoglycerol dodecanoyl ⇌ H+ + Glycerophosphoglycerol + ddca  (cytosol)
   Genes: Annotated_BL225C.CDS.9786 or Annotated_BL225C.CDS.9158

296. Lysophospholipase L2 (2-acylglycerophosphoethanolamine, n-C12:0) (rxn08838_c0), EC 3.1.1.5
   H2O + 2-Acyl-sn-glycero-3-phosphoethanolamine dodecanoyl ⇌ H+ + Glycerophosphoethanolamine + ddca  (cytosol)
   Genes: Annotated_BL225C.CDS.9786 or Annotated_BL225C.CDS.9158

297. Lysophospholipase L1 (2-acylglycerophosphoethanolamine, n-C16:1) (periplasm) (rxn08807_c0), EC 3.1.1.5
   H2O + 1-Acyl-sn-glycero-3-phosphoethanolamine hexadec-9-enoyl ⇌ H+ + Glycerophosphoethanolamine + hexadecenoate  (cytosol)
   Genes: Annotated_BL225C.CDS.9786 or Annotated_BL225C.CDS.9158

298. Lysophospholipase L2 (2-acylglycerophosphoethanolamine, n-C14:0) (rxn08839_c0), EC 3.1.1.5
   H2O + 2-Acyl-sn-glycero-3-phosphoethanolamine tetradecanoyl ⇌ H+ + Myristic acid + Glycerophosphoethanolamine  (cytosol)
   Genes: Annotated_BL225C.CDS.9786 or Annotated_BL225C.CDS.9158

299. Lysophospholipase L2 (2-acylglycerophosphoethanolamine, n-C16:1) (rxn08842_c0), EC 3.1.1.5
   H2O + 2-Acyl-sn-glycero-3-phosphoethanolamine hexadec-9-enoyl ⇌ H+ + Glycerophosphoethanolamine + hexadecenoate  (cytosol)
   Genes: Annotated_BL225C.CDS.9786 or Annotated_BL225C.CDS.9158

300. Lysophospholipase L2 (2-acylglycerophosphoethanolamine, n-C18:0) (rxn08843_c0), EC 3.1.1.5
   H2O + 2-Acyl-sn-glycero-3-phosphoethanolamine (n-C18:0) ⇌ H+ + Glycerophosphoethanolamine + ocdca  (cytosol)
   Genes: Annotated_BL225C.CDS.9786 or Annotated_BL225C.CDS.9158

301. Lysophospholipase L2 (2-acylglycerophosphoethanolamine, n-C18:1) (rxn08844_c0), EC 3.1.1.5
   H2O + 2-Acyl-sn-glycero-3-phosphoethanolamine octadec-11-enoyl ⇌ H+ + octadecenoate + Glycerophosphoethanolamine  (cytosol)
   Genes: Annotated_BL225C.CDS.9786 or Annotated_BL225C.CDS.9158

302. Lysophospholipase L1 (2-acylglycerophosphoglycerol, n-C18:1) (periplasm) (rxn08816_c0), EC 3.1.1.5
   H2O + 1-Acyl-sn-glycero-3-phosphoglycerol octadec-11-enoyl ⇌ H+ + octadecenoate + Glycerophosphoglycerol  (cytosol)
   Genes: Annotated_BL225C.CDS.9786 or Annotated_BL225C.CDS.9158

303. Lysophospholipase L1 (2-acylglycerophosphoglycerol, n-C14:0) (periplasm) (rxn08811_c0), EC 3.1.1.5
   H2O + 1-Acyl-sn-glycero-3-phosphoglycerol tetradecanoyl ⇌ H+ + Myristic acid + Glycerophosphoglycerol  (cytosol)
   Genes: Annotated_BL225C.CDS.9786 or Annotated_BL225C.CDS.9158

304. Lysophospholipase L1 (2-acylglycerophosphoglycerol, n-C14:1) (periplasm) (rxn08812_c0), EC 3.1.1.5
   H2O + 1-Acyl-sn-glycero-3-phosphoglycerol tetradec-7-enoyl ⇌ tetradecenoate + H+ + Glycerophosphoglycerol  (cytosol)
   Genes: Annotated_BL225C.CDS.9786 or Annotated_BL225C.CDS.9158

305. Lysophospholipase L1 (2-acylglycerophosphoglycerol, n-C16:1) (periplasm) (rxn08814_c0), EC 3.1.1.5
   H2O + 1-Acyl-sn-glycero-3-phosphoglycerol hexadec-9-enoyl ⇌ H+ + Glycerophosphoglycerol + hexadecenoate  (cytosol)
   Genes: Annotated_BL225C.CDS.9786 or Annotated_BL225C.CDS.9158

306. Lysophospholipase L1 (2-acylglycerophosphoglycerol, n-C18:0) (periplasm) (rxn08815_c0), EC 3.1.1.5
   H2O + 1-Acyl-sn-glycero-3-phosphoglycerol octadecanoyl ⇌ H+ + Glycerophosphoglycerol + ocdca  (cytosol)
   Genes: Annotated_BL225C.CDS.9786 or Annotated_BL225C.CDS.9158

307. Lysophospholipase L2 (2-acylglycerophosphoglycerol, n-C18:0) (rxn08850_c0), EC 3.1.1.5
   H2O + 2-Acyl-sn-glycero-3-phosphoglycerol octadecanoyl ⇌ H+ + Glycerophosphoglycerol + ocdca  (cytosol)
   Genes: Annotated_BL225C.CDS.9786 or Annotated_BL225C.CDS.9158

308. Lysophospholipase L2 (2-acylglycerophosphoglycerol, n-C12:0) (rxn08845_c0), EC 3.1.1.5
   H2O + 2-Acyl-sn-glycero-3-phosphoglycerol dodecanoyl ⇌ H+ + Glycerophosphoglycerol + ddca  (cytosol)
   Genes: Annotated_BL225C.CDS.9786 or Annotated_BL225C.CDS.9158

309. Lysophospholipase L2 (2-acylglycerophosphoglycerol, n-C14:0) (rxn08846_c0), EC 3.1.1.5
   H2O + 2-Acyl-sn-glycero-3-phosphoglycerol tetradecanoyl ⇌ H+ + Myristic acid + Glycerophosphoglycerol  (cytosol)
   Genes: Annotated_BL225C.CDS.9786 or Annotated_BL225C.CDS.9158

310. Lysophospholipase L2 (2-acylglycerophosphoglycerol, n-C16:1) (rxn08849_c0), EC 3.1.1.5
   H2O + 2-Acyl-sn-glycero-3-phosphoglycerol hexadec-9-enoyl ⇌ H+ + Glycerophosphoglycerol + hexadecenoate  (cytosol)
   Genes: Annotated_BL225C.CDS.9786 or Annotated_BL225C.CDS.9158

311. Lysophospholipase L2 (2-acylglycerophosphoglycerol, n-C18:1) (rxn08851_c0), EC 3.1.1.5
   H2O + 2-Acyl-sn-glycero-3-phosphoglycerol octadec-11-enoyl ⇌ H+ + octadecenoate + Glycerophosphoglycerol  (cytosol)
   Genes: Annotated_BL225C.CDS.9786 or Annotated_BL225C.CDS.9158

312. fatty-acid--CoA ligase (octadecenoate) (rxn09448_c0)
   CoA + H+ + ATP + octadecenoate → PPi + AMP + Octadecenoyl-CoA  (cytosol)
   Genes: Annotated_BL225C.CDS.7927 or Annotated_BL225C.CDS.7267 or Annotated_BL225C.CDS.7644 or Annotated_BL225C.CDS.8576

313. fatty-acid--CoA ligase (hexadecenoate), peroxisomal (rxn09450_c0)
   CoA + H+ + ATP + hexadecenoate → PPi + AMP + Hexadecenoyl-CoA  (cytosol)
   Genes: Annotated_BL225C.CDS.7927 or Annotated_BL225C.CDS.7267 or Annotated_BL225C.CDS.7644 or Annotated_BL225C.CDS.8576

314. stearoyl-1-acylglycerol-3-phosphate O-acyltransferase (rxn10213_c0), EC 2.3.1.51
   1-octadecanoyl-sn-glycerol 3-phosphate + strcoa → CoA + 1,2-dioctadecanoyl-sn-glycerol 3-phosphate  (cytosol)
   Genes: Annotated_BL225C.CDS.7271 or Annotated_BL225C.CDS.7185

315. 3-oxoacyl-[acyl-carrier-protein] reductase (n-C16:1) (rxn07991), EC 1.1.1.100
   NADPH + H+ + 3-oxo-cis-palm-9-eoyl-[acyl-carrier protein] ⇌ NADP + (R)-3-hydroxy-cis-palm-9-eoyl-[acyl-carrier protein]  (cytosol)
   Genes: Annotated_BL225C.CDS.11561

316. 3-hydroxyacyl-[acyl-carrier-protein] dehydratase (n-C16:1) (rxnNDBS1)
   (R)-3-hydroxy-cis-palm-9-eoyl-[acyl-carrier protein] ⇌ H2O + cpdNFIM1  (cytosol)
   Genes: Annotated_BL225C.CDS.11561

317. LPS heptose kinase I (LPS core synthesis) (rxn08708_c0)
   ATP + heptosyl-heptosyl-kdo2-lipidA → ADP + phospho-heptosyl-heptosyl-kdo2-lipidA  (cytosol)
   Genes: unknown gene

318. heptosyltransferase III (LPS core synthesis) (rxn08712_c0)
   ADP-L-glycero-D-manno-heptose + phospho-heptosyl-heptosyl-kdo2-lipidA → ADP + heptosyl-phospho-heptosyl-heptosyl-kdo2-lipidA  (cytosol)
   Genes: unknown gene

319. LPS heptose kinase II (LPS core synthesis) (rxn08709_c0)
   ATP + heptosyl-phospho-heptosyl-heptosyl-kdo2-lipidA → ADP + phospho-heptosyl-phospho-heptosyl-heptosyl-kdo2-lipidA  (cytosol)
   Genes: unknown gene

320. 3-deoxy-D-manno-octulosonic acid transferase III (LPS core biosynthesis) (rxn08954_c0)
   CMP-KDO + phospho-heptosyl-phospho-heptosyl-heptosyl-kdo2-lipidA → CMP + kdo-phospho-heptosyl-phospho-heptosyl-heptosyl-kdo2-lipidA  (cytosol)
   Genes: unknown gene

321. rhamnosyltransferase I (LPS core biosynthesis) (rxn09225_c0)
   kdo-phospho-heptosyl-phospho-heptosyl-heptosyl-kdo2-lipidA + dTDP-rhamnose → inner core oligosaccharide lipid A + dTDP  (cytosol)
   Genes: unknown gene

322. NAD kinase (dTTP) (rxn10060_c0), EC 2.7.1.23
   NAD + TTP ⇌ NADP + dTDP  (cytosol)
   Genes: Annotated_BL225C.CDS.8098

323. glucosyltransferase I (LPS core synthesis) (rxn08618_c0)
   UDP-glucose + inner core oligosaccharide lipid A → UDP + glucosyl-inner core oligosaccharide lipid A  (cytosol)
   Genes: Annotated_BL225C.CDS.8377 or Annotated_BL225C.CDS.8378 or Annotated_BL225C.CDS.8379